One subsystem of KBase model GCF_000018145.1, a genome-scale metabolic model of Dinoroseobacter shibae DFL 12 = DSM 16493: 8 reactions and 10 genes.
The model file names no subsystems; reactions are grouped by the subsystem or pathway that their identifiers have in BiGG, VMH, KEGG or MetaCyc, so a group may be only a fragment of its pathway.

1. pyridoxine 5'-phosphate synthase, EC 2.6.99.2
   1-deoxy-D-xylulose5-phosphate + 3-Amino-2-oxopropyl phosphate → 2 H2O + Phosphate + H+ + Pyridoxine phosphate  (cytosol)
   Genes: DSHI_RS00975

2. Pyridoxine 5-phosphate:oxygen oxidoreductase (deaminating), EC 1.4.3.5
   O2 + Pyridoxine phosphate → Pyridoxal phosphate + H2O2  (cytosol)
   Genes: DSHI_RS09120

3. D-erythrose 4-phosphate:NAD+ oxidoreductase, EC 1.2.1.72
   H2O + NAD + D-Erythrose4-phosphate → NADH + 2 H+ + 4-Phosphoerythronate  (cytosol)
   Genes: DSHI_RS08870 and DSHI_RS06395 and DSHI_RS08860 and DSHI_RS13625

4. Pyridoxamine-5'-phosphate:oxygen oxidoreductase (deaminating), EC 1.4.3.5
   H2O + O2 + Pyridoxamine phosphate → NH3 + Pyridoxal phosphate + H2O2  (cytosol)
   Genes: DSHI_RS09120

5. NAD-dependent threonine 4-phosphate dehydrogenase, EC 1.1.1.262
   NAD + 4-(Phosphonooxy)-threonine ⇌ NADH + H+ + 2-Amino-3-oxo-4-phosphonooxybutyrate  (cytosol)
   Genes: DSHI_RS06055 and DSHI_RS12435

6. O-Phospho-4-hydroxy-L-threonine phospho-lyase (adding water), EC 4.2.3.1
   H2O + 4-(Phosphonooxy)-threonine → Phosphate + 4-Hydroxy-L-threonine  (cytosol)
   Genes: DSHI_RS05855

7. O-Phospho-4-hydroxy-L-threonine:2-oxoglutarate aminotransferase, EC 2.6.1.52
   2-Oxoglutarate + 4-(Phosphonooxy)-threonine ⇌ L-Glutamate + 2-Oxo-3-hydroxy-4-phosphobutanoate  (cytosol)
   Genes: DSHI_RS16810

8. Pyridoxal 5-phosphate synthase
   L-Glutamine + Glyceraldehyde3-phosphate + D-Ribulose5-phosphate → 3 H2O + Phosphate + Pyridoxal phosphate + L-Glutamate + H+  (cytosol)

Subsystem: Vitamin B6 metabolism